Path2Models BMID000000141443: Pyruvate metabolism
Organism: Neisseria meningitidis serogroup C / serotype 2a (strain ATCC 700532 / FAM18)
34 reactions and 51 genes.
The model assigns no subsystems; reactions are grouped by the KEGG pathway of their KEGG reaction, so a group may be only a fragment of its pathway. Arrows are two-way because the pipeline did not curate directions.

1. acetyl-CoA:phosphate acetyltransferase, EC 2.3.1.8
   CoA + acetyl phosphate(2-) <-> acetyl-CoA(4-) + phosphate  (intracellular)
   Genes: NMC0575 or MetaCyc_GJDX_560_MONOMER
   KEGG R00230

2. acetyl-CoA:enzyme N6-(dihydrolipoyl)lysine S-acetyltransferase, EC 2.3.1.12
   dihydrolipoylprotein + acetyl-CoA(4-) <-> CoA + [Dihydrolipoyllysine-residue acetyltransferase] S-acetyldihydrolipoyllysine  (intracellular)
   Genes: NMC1279 or NMC0924 or NMC0933 or NMC1278 or NMC1280
   KEGG R02569

3. R03270, EC 1.2.4.1
   H(+) + [Dihydrolipoyllysine-residue acetyltransferase] S-acetyldihydrolipoyllysine + Thiamine diphosphate <-> 2-Hydroxyethyl-ThPP + Enzyme N6-(lipoyl)lysine  (intracellular)
   Genes: NMC1278 or NMC0924 or NMC0933 or NMC1279 or NMC1280
   KEGG R03270

4. pyruvate:thiamin diphosphate acetaldehydetransferase (decarboxylating), EC 1.2.4.1, 2.2.1.6, 4.1.1.1
   H(+) + H(+) + pyruvate + Thiamine diphosphate <-> CO(2) + 2-Hydroxyethyl-ThPP  (intracellular)
   Genes: NMC1278 or NMC1496 or NMC1497 or NMC0924 or NMC0933 or NMC1279 or NMC1280 or MetaCyc_GJDX_1215_MONOMER
   KEGG R00014

5. phosphate:oxaloacetate carboxy-lyase (adding phosphate;phosphoenolpyruvate-forming), EC 4.1.1.31
   H(+) + oxaloacetate + phosphate <-> CO(2) + H2O + phosphoenolpyruvate  (intracellular)
   Genes: NMC2042
   KEGG R00345

6. (S)-malate:NAD+ oxidoreductase (decarboxylating), EC 1.1.1.38, 1.1.1.39, 1.1.1.40, 4.1.1.3
   NAD(+) + (S)-malate <-> NADH(2-) + CO(2) + pyruvate  (intracellular)
   Genes: NMC0620 or MetaCyc_GJDX_605_MONOMER
   KEGG R00214

7. pyruvate:ferredoxin 2-oxidoreductase (CoA-acetylating), EC 1.2.7.-, 1.2.7.1
   H(+) + CO(2) + reduced ferredoxin + acetyl-CoA(4-) <-> CoA + oxidized ferredoxin + pyruvate  (intracellular)
   Genes: NMC0924 or NMC0933 or NMC1278 or NMC1279 or NMC1280
   KEGG R01196

8. ATP:pyruvate 2-O-phosphotransferase, EC 2.7.1.40
   pyruvate + ATP <-> H(+) + ADP + phosphoenolpyruvate  (intracellular)
   Genes: NMC0074 or NMC1244 or NMC0561 or MetaCyc_GJDX_76_MONOMER
   KEGG R00200

9. ATP:pyruvate,water phosphotransferase, EC 2.7.9.2
   H2O + pyruvate + ATP <-> 2 H(+) + AMP + phosphoenolpyruvate + phosphate  (intracellular)
   Genes: NMC0561 or NMC0074 or MetaCyc_GJDX_547_MONOMER
   KEGG R00199

10. NTP:pyruvate O2-phosphotransferase, EC 2.7.1.40
   pyruvate + ribonucleoside triphosphate <-> ribonucleoside diphosphate + phosphoenolpyruvate  (intracellular)
   Genes: NMC0074 or NMC0561
   KEGG R02320

11. ATP:oxaloacetate carboxy-lyase (transphosphorylating;phosphoenolpyruvate-forming), EC 4.1.1.49
   CO(2) + ADP + phosphoenolpyruvate <-> ATP + oxaloacetate  (intracellular)
   Genes: NMC2042
   KEGG R00341

12. (S)-Malate:(acceptor) oxidoreductase, EC 1.1.5.4, 1.1.99.16
   H(+) + FAD + (S)-malate <-> H(+) + FADH2 + oxaloacetate  (intracellular)
   Genes: NMC2076
   KEGG R01257

13. (S)-Lactate:oxaloacetate oxidoreductase, EC 1.1.99.7
   pyruvate + (S)-malate <-> (S)-lactate + oxaloacetate  (intracellular)
   Genes: NMC1312
   KEGG R01447

14. (S)-lactaldehyde:NAD+ oxidoreductase, EC 1.2.1.-, 1.2.1.21, 1.2.1.22
   H2O + (S)-lactaldehyde + NAD(+) <-> 2 H(+) + NADH(2-) + (S)-lactate  (intracellular)
   Genes: NMC1942 or MetaCyc_GJDX_1837_MONOMER
   KEGG R01446

15. (S)-Lactate:ferricytochrome-c 2-oxidoreductase, EC 1.1.2.3
   2 H(+) + pyruvate + 2 ferrocytochrome c <-> (S)-lactate + 2 ferricytochrome c  (intracellular)
   Genes: NMC1312
   KEGG R00196

16. (S)-Lactate:NAD+ oxidoreductase, EC 1.1.1.27
   H(+) + NADH(2-) + pyruvate <-> (S)-lactate + NAD(+)  (intracellular)
   Genes: NMC1312
   KEGG R00703

17. enzyme N6-(dihydrolipoyl)lysine:NAD+ oxidoreductase, EC 1.8.1.4
   H(+) + NADH(2-) + Enzyme N6-(lipoyl)lysine <-> dihydrolipoylprotein + NAD(+)  (intracellular)
   Genes: NMC0924 or NMC0933 or NMC1280 or NMC0931 or NMC0932 or NMC1278 or NMC1279
   KEGG R07618

18. pyruvaldehyde:NAD+ oxidoreductase, EC 1.2.1.22, 1.2.1.23, 1.2.1.8
   H2O + methylglyoxal + NAD(+) <-> 2 H(+) + NADH(2-) + pyruvate  (intracellular)
   Genes: NMC1942
   KEGG R00203

19. (R)-Lactate:NAD+ oxidoreductase, EC 1.1.1.28
   H(+) + NADH(2-) + pyruvate <-> (R)-lactate + NAD(+)  (intracellular)
   Genes: NMC0984 or NMC1603 or MetaCyc_GJDX_958_MONOMER or MetaCyc_GJDX_1519_MONOMER
   KEGG R00704

20. (R)-S-Lactoylglutathione hydrolase, EC 3.1.2.6
   H(+) + (R)-lactate + glutathione <-> (R)-S-lactoylglutathionate(1-) + H2O  (intracellular)
   Genes: NMC1973 or MetaCyc_GJDX_1867_MONOMER
   KEGG R01736

21. (R)-S-Lactoylglutathione methylglyoxal-lyase (isomerizing), EC 4.4.1.5
   methylglyoxal + glutathione <-> (R)-S-lactoylglutathionate(1-)  (intracellular)
   Genes: NMC1830 or MetaCyc_GJDX_1728_MONOMER
   KEGG R02530

22. (S)-malate:NAD+ oxidoreductase, EC 1.1.1.299, 1.1.1.37, 1.1.1.38
   H(+) + NADH(2-) + oxaloacetate <-> NAD(+) + (S)-malate  (intracellular)
   KEGG R00342

23. (S)-malate hydro-lyase (fumarate-forming), EC 4.2.1.2
   H2O + fumarate(2-) <-> (S)-malate  (intracellular)
   Genes: NMC1396 or NMC1534 or MetaCyc_GJDX_1318_MONOMER or MetaCyc_GJDX_1451_MONOMER
   KEGG R01082

24. (S)-Malate:NADP+ oxidoreductase(oxaloacetate-decarboxylating), EC 1.1.1.38, 1.1.1.39, 1.1.1.40, 4.1.1.3
   CO(2) + pyruvate + NADPH <-> NADP(+) + (S)-malate  (intracellular)
   Genes: MetaCyc_GJDX_605_MONOMER
   KEGG R00216

25. Acetaldehyde:NAD+ oxidoreductase, EC 1.17.1.4, 1.2.1.18, 1.2.1.19, 1.2.1.21, 1.2.1.22, 1.2.1.24, 1.2.1.28, 1.2.1.3, 1.2.1.31, 1.2.1.32, 1.2.1.36, 1.2.1.39, 1.2.1.41, 1.2.1.46, 1.2.1.47, 1.2.1.48, 1.2.1.5, 1.2.1.69, 1.2.1.8, 1.5.1.12
   H2O + acetaldehyde + NAD(+) <-> 2 H(+) + NADH(2-) + acetate  (intracellular)
   Genes: MetaCyc_GJDX_1225_MONOMER
   KEGG R00710

26. ATP:acetate phosphotransferase, EC 2.7.2.1, 2.7.2.15
   acetyl phosphate(2-) + ADP <-> acetate + ATP  (intracellular)
   Genes: NMC1447 or NMC1727 or MetaCyc_GJDX_1363_MONOMER or MetaCyc_GJDX_1630_MONOMER
   KEGG R00315

27. diphosphate:acetate phosphotransferase, EC 2.7.2.12
   acetyl phosphate(2-) + phosphate <-> diphosphate(3-) + acetate  (intracellular)
   Genes: NMC1447 or NMC1727
   KEGG R00320

28. acetaldehyde:NAD+ oxidoreductase (CoA-acetylating), EC 1.2.1.10
   H(+) + NADH(2-) + acetyl-CoA(4-) <-> CoA + acetaldehyde + NAD(+)  (intracellular)
   Genes: MetaCyc_GJDX_1225_MONOMER
   KEGG R00228

29. Acetyl-CoA:formate C-acetyltransferase, EC 1.97.1.4, 2.3.1.54
   CoA + pyruvate <-> acetyl-CoA(4-) + formate  (intracellular)
   Genes: NMC0924 or NMC0933 or NMC1278 or NMC1279 or NMC1280
   KEGG R00212

30. acetyl-CoA:3-methyl-2-oxobutanoate C-acetyltransferase (thioester-hydrolysing, carboxymethyl-forming), EC 2.3.3.13, 4.1.3.12
   H2O + acetyl-CoA(4-) + 3-methyl-2-oxobutanoate <-> H(+) + CoA + (2S)-2-isopropylmalate(2-)  (intracellular)
   Genes: NMC1034 or MetaCyc_GJDX_999_MONOMER
   KEGG R01213

31. Acetyl-CoA:carbon-dioxide ligase (ADP-forming), EC 6.4.1.2
   H(+) + malonyl-CoA(5-) + ADP + phosphate <-> acetyl-CoA(4-) + ATP + bicarbonate  (intracellular)
   Genes: NMC0357 or NMC0358 or NMC0629 or NMC1078
   KEGG R00742

32. GTP:oxaloacetate carboxy-lyase (adding GTP;phosphoenolpyruvate-forming), EC 4.1.1.32
   H(+) + oxaloacetate + GTP <-> CO(2) + GDP(2-) + phosphoenolpyruvate  (intracellular)
   Genes: NMC2042
   KEGG R00431

33. ITP:oxaloacetate carboxy-lyase (adding ITP; phosphoenolpyruvate-forming), EC 4.1.1.32, 4.1.1.49
   H(+) + CO(2) + phosphoenolpyruvate + IDP <-> ITP(3-) + oxaloacetate  (intracellular)
   Genes: NMC2042
   KEGG R00726

34. Succinate:ubiquinone oxidoreductase, EC 1.3.5.1
   succinate(2-) + Ubiquinone <-> Ubiquinol + fumarate(2-)  (intracellular)
   Genes: NMC0925 or NMC0926 or NMC0927 or NMC0928
   KEGG R02164

Genes: NMC1278, NMC1496, NMC1497, NMC0924, NMC0933, NMC1279, NMC1280, MetaCyc_GJDX_1215_MONOMER, NMC0074, NMC1244, NMC0561, MetaCyc_GJDX_76_MONOMER, NMC0931, NMC0932, NMC1396, NMC1534, MetaCyc_GJDX_1318_MONOMER, MetaCyc_GJDX_1451_MONOMER, NMC1034, MetaCyc_GJDX_999_MONOMER, NMC0575, MetaCyc_GJDX_560_MONOMER, NMC1447, NMC1727, MetaCyc_GJDX_1363_MONOMER, MetaCyc_GJDX_1630_MONOMER, NMC2042, MetaCyc_GJDX_547_MONOMER, NMC1942, NMC1830, MetaCyc_GJDX_1728_MONOMER, NMC0984, NMC1603, MetaCyc_GJDX_958_MONOMER, MetaCyc_GJDX_1519_MONOMER, NMC1973, MetaCyc_GJDX_1867_MONOMER, MetaCyc_GJDX_1837_MONOMER, NMC0620, MetaCyc_GJDX_605_MONOMER, NMC2076, NMC1312, NMC0357, NMC0358, NMC0629, NMC1078, NMC0925, NMC0926, NMC0927, NMC0928, MetaCyc_GJDX_1225_MONOMER